Inositol phosphate metabolism in Latilactobacillus curvatus
Subsystem of Latilactobacillus_curvatus_ELA204093_testmultiplegenomes (TheMEMOLab/SalmonMicrobialGenomeAtlas_SMGA), a genome-scale metabolic model of Latilactobacillus curvatus. It holds 3 reactions and 1 gene.

1. Myo-Inositol 1-Phosphatase, EC 3.1.3.25
   Water + 1D-myo-inositol 1-phosphate(2-) -> myo-inositol + hydrogenphosphate  (cytosol)
   Genes: Latilactobacillus_curvatus_ELA204093__testmultiplegenomes.RAST.CDS.1189

2. Myo-Inositol 3-Phosphatase, EC 3.1.3.25
   Water + 1D-myo-inositol 3-phosphate(2-) -> myo-inositol + hydrogenphosphate  (cytosol)
   Genes: Latilactobacillus_curvatus_ELA204093__testmultiplegenomes.RAST.CDS.1189

3. Myo-Inositol 4-Phosphatase, EC 3.1.3.25
   Water + 1D-myo-inositol 4-phosphate(2-) -> myo-inositol + hydrogenphosphate  (cytosol)
   Genes: Latilactobacillus_curvatus_ELA204093__testmultiplegenomes.RAST.CDS.1189